One subsystem of 2702.465 (emmamglass/bacterialvaginosis_interactions), a genome-scale metabolic model of Gardnerella vaginalis: 3 reactions and 2 genes.
The model file names no subsystems; reactions are grouped by the subsystem or pathway that their identifiers have in BiGG, VMH, KEGG or MetaCyc, so a group may be only a fragment of its pathway.
Gene identifiers with a prefix, such as gva:HMPREF0424_0623, appear to be sequence matches in KEGG and can belong to other species.

- ATP + Acetate ⇌ ADP + Acetylphosphate in the cytosol. Acetate Kinase (Ec:2.7.2.1) (EC 2.7.2.15), encoded by gva:HMPREF0424_0623.
- Phosphate + Acetyl-CoA ⇌ CoA + Acetylphosphate in the cytosol. Acetyl-Coa:Phosphate Acetyltransferase (EC 2.3.1.8), encoded by gva:HMPREF0424_0624.
- Cysteamine + O2 ⇌ Hypotaurine + H+ in the cytosol. Cysteamine:oxygen oxidoreductase (EC 1.13.11.19), no gene assigned.

Subsystem: Taurine and hypotaurine metabolism